A KEGG organism pathway
Organism: Alkalibacter rhizosphaerae (Prokaryotes > Bacteria > Clostridia > Alkalibacter) (part 2 of 5)
The steps and any description are KEGG's general ones. This genome's genes are matched to them by orthology.

[Reaction sequence 20]
2) L-Citrulline + L-Aspartate <=> N-(L-Arginino)succinate. ATP + L-Citrulline + L-Aspartate <=> AMP + Diphosphate + N-(L-Arginino)succinate (R01954, EC 6.3.4.5). Catalysed by argininosuccinate synthase: J0B03_10935.
3) N-(L-Arginino)succinate <=> L-Arginine + Fumarate. N-(L-Arginino)succinate <=> Fumarate + L-Arginine (R01086, EC 4.3.2.1). Catalysed by argininosuccinate lyase: argH (J0B03_10930).

[Reaction sequence 21]
1) Acetyl-CoA <=> Acetyl phosphate. Acetyl-CoA + Orthophosphate <=> CoA + Acetyl phosphate (R00230, EC 2.3.1.8). Catalysed by putative phosphotransacetylase: J0B03_02290.
2) Acetyl phosphate <=> Acetate. ATP + Acetate <=> ADP + Acetyl phosphate (R00315, EC 2.7.2.1). Catalysed by acetate kinase: J0B03_02405.

[Reaction sequence 22]
1) Starch <=> D-Glucose 1-phosphate. Starch + Orthophosphate <=> Amylose + D-Glucose 1-phosphate (R02111, EC 2.4.1.1). Catalysed by glycogen phosphorylase: J0B03_00655; 4-alpha-glucanotransferase: malQ (J0B03_00645); pullulanase: pulA (J0B03_00650).
2) D-Glucose 1-phosphate <=> D-Glucose 6-phosphate (R08639, EC 5.4.2.2). Catalysed by phosphoglucomutase: J0B03_08190.

[Reaction sequence 23 (genes listed for only part of it)]
1) Uroporphyrinogen III <=> Precorrin 2. 2 S-Adenosyl-L-methionine + Uroporphyrinogen III <=> 2 S-Adenosyl-L-homocysteine + Precorrin 2 (R03194, EC 2.1.1.107). Catalysed by uroporphyrinogen III methyltransferase / synthase: cobA (J0B03_01720).
2) Precorrin 2 <=> Sirohydrochlorin. Precorrin 2 + NAD+ <=> Sirohydrochlorin + NADH + H+ (R03947, EC 1.3.1.76). Catalysed by precorrin-2 dehydrogenase: J0B03_01730.
3) Sirohydrochlorin <=> Cobalt-sirohydrochlorin. Sirohydrochlorin + Cobalt ion <=> Cobalt-sirohydrochlorin + 2 H+ (R05807, EC 4.99.1.3). Catalysed by sirohydrochlorin cobaltochelatase: J0B03_01700.
4) Cobalt-sirohydrochlorin <=> Cobalt-factor III. Cobalt-sirohydrochlorin + S-Adenosyl-L-methionine <=> Cobalt-factor III + S-Adenosyl-L-homocysteine (R05808, EC 2.1.1.151). Catalysed by precorrin-2/cobalt-factor-2 C20-methyltransferase: cobI (J0B03_01705).
5) Cobalt-factor III <=> Cobalt-precorrin 4. S-Adenosyl-L-methionine + Cobalt-factor III + Reduced acceptor <=> S-Adenosyl-L-homocysteine + Cobalt-precorrin 4 + Acceptor (R11580, EC 2.1.1.272). Catalysed by precorrin-3B C17-methyltransferase / cobalt-factor III methyltransferase: cobJ (J0B03_01670).
6) Cobalt-precorrin 4 <=> Cobalt-precorrin 5A. Cobalt-precorrin 4 + S-Adenosyl-L-methionine <=> Cobalt-precorrin 5A + S-Adenosyl-L-homocysteine (R05810, EC 2.1.1.271). Catalysed by precorrin-4/cobalt-precorrin-4 C11-methyltransferase: cobM (J0B03_01680).
7) Cobalt-precorrin 5A <=> Cobalt-precorrin 5B. Cobalt-precorrin 5A + H2O <=> Cobalt-precorrin 5B + Acetaldehyde (R07772, EC 3.7.1.12). Catalysed by cobalt-precorrin 5A hydrolase: J0B03_01675.
8) Cobalt-precorrin 5B <=> Cobalt-precorrin 6. Cobalt-precorrin 5B + S-Adenosyl-L-methionine <=> Cobalt-precorrin 6 + S-Adenosyl-L-homocysteine (R07773, EC 2.1.1.195). Catalysed by cobalt-precorrin-5B (C1)-methyltransferase: cbiD (J0B03_01690).
9) Cobalt-precorrin 6 <=> Cobalt-dihydro-precorrin 6. Cobalt-precorrin 6 + NADH + H+ <=> Cobalt-dihydro-precorrin 6 + NAD+ (R05812, EC 1.3.1.106). Catalysed by precorrin-6A/cobalt-precorrin-6A reductase: cobK (J0B03_01665).
10) Cobalt-dihydro-precorrin 6 <=> Cobalt-precorrin 7. Cobalt-dihydro-precorrin 6 + S-Adenosyl-L-methionine <=> Cobalt-precorrin 7 + S-Adenosyl-L-homocysteine + CO2 (R07774, EC 2.1.1.196). Catalysed by cobalt-precorrin-6B (C15)-methyltransferase: cbiT (J0B03_01685).
11) Cobalt-precorrin 7 <=> Cobalt-precorrin 8. Reaction R07775. No gene is listed for this step.
12) Cobalt-precorrin 8 <=> Cobyrinate (R05814, EC 5.4.99.60). Catalysed by precorrin-8X/cobalt-precorrin-8 methylmutase: J0B03_01695.
13) Cobyrinate <=> Cob(II)yrinate a,c diamide. Cobyrinate + 2 L-Glutamine + 2 ATP + 2 H2O <=> Cob(II)yrinate a,c diamide + 2 L-Glutamate + 2 ADP + 2 Orthophosphate (R05815, EC 6.3.5.11). Catalysed by cobyrinic acid a,c-diamide synthase: J0B03_01660.

[Reaction sequence 24 (genes listed for only part of it)]
1) GTP <=> Formamidopyrimidine nucleoside triphosphate. GTP + H2O <=> Formamidopyrimidine nucleoside triphosphate (R00428, EC 3.5.4.16). Catalysed by GTP cyclohydrolase IA: folE (J0B03_00050).
2) Formamidopyrimidine nucleoside triphosphate <=> 2,5-Diaminopyrimidine nucleoside triphosphate. Formamidopyrimidine nucleoside triphosphate + H2O <=> 2,5-Diaminopyrimidine nucleoside triphosphate + Formate (R05046, EC 3.5.4.16). Catalysed by GTP cyclohydrolase IA: folE.
3) 2,5-Diaminopyrimidine nucleoside triphosphate <=> 2,5-Diamino-6-(5'-triphosphoryl-3',4'-trihydroxy-2'-oxopentyl)-amino-4-oxopyrimidine (R05048, EC 3.5.4.16). Catalysed by GTP cyclohydrolase IA: folE.
4) 2,5-Diamino-6-(5'-triphosphoryl-3',4'-trihydroxy-2'-oxopentyl)-amino-4-oxopyrimidine <=> 7,8-Dihydroneopterin 3'-triphosphate. 7,8-Dihydroneopterin 3'-triphosphate + H2O <=> 2,5-Diamino-6-(5'-triphosphoryl-3',4'-trihydroxy-2'-oxopentyl)-amino-4-oxopyrimidine (R04639, EC 3.5.4.16). Catalysed by GTP cyclohydrolase IA: folE.
5) 7,8-Dihydroneopterin 3'-triphosphate <=> Dihydroneopterin phosphate. Reaction R04638. No gene is listed for this step.
6) Dihydroneopterin phosphate <=> 7,8-Dihydroneopterin. Reaction R04621. No gene is listed for this step.
7) 7,8-Dihydroneopterin <=> 6-(Hydroxymethyl)-7,8-dihydropterin. 7,8-Dihydroneopterin <=> Glycolaldehyde + 6-(Hydroxymethyl)-7,8-dihydropterin (R03504, EC 4.1.2.25). Catalysed by 7,8-dihydroneopterin aldolase/epimerase/oxygenase: folB (J0B03_00060).
8) 6-(Hydroxymethyl)-7,8-dihydropterin <=> 6-Hydroxymethyl-7,8-dihydropterin diphosphate. ATP + 6-(Hydroxymethyl)-7,8-dihydropterin <=> AMP + 6-Hydroxymethyl-7,8-dihydropterin diphosphate (R03503, EC 2.7.6.3). Catalysed by 2-amino-4-hydroxy-6-hydroxymethyldihydropteridine diphosphokinase: folK (J0B03_00065).
9) From the product of step 7: 6-(Hydroxymethyl)-7,8-dihydropterin <=> Dihydropteroate. 6-(Hydroxymethyl)-7,8-dihydropterin + 4-Aminobenzoate <=> Dihydropteroate + H2O (R03066, EC 2.5.1.15). Catalysed by dihydropteroate synthase: folP (J0B03_00055).
10) From the product of step 8: 6-Hydroxymethyl-7,8-dihydropterin diphosphate <=> Dihydropteroate. 6-Hydroxymethyl-7,8-dihydropterin diphosphate + 4-Aminobenzoate <=> Diphosphate + Dihydropteroate (R03067, EC 2.5.1.15). Catalysed by dihydropteroate synthase: folP.
11) Dihydropteroate <=> Dihydrofolate. ATP + Dihydropteroate + L-Glutamate <=> ADP + Orthophosphate + Dihydrofolate (R02237, EC 6.3.2.12, 6.3.2.17). Catalysed by dihydrofolate synthase / folylpolyglutamate synthase: J0B03_11360.
12) Dihydrofolate <=> Tetrahydrofolate. Tetrahydrofolate + NAD+ <=> Dihydrofolate + NADH + H+ (R00936, EC 1.5.1.3). Catalysed by dihydrofolate reductase: J0B03_08220. Alternatively: Tetrahydrofolate + NADP+ <=> Dihydrofolate + NADPH + H+ (R00939, EC 1.5.1.3). Catalysed by dihydrofolate reductase: J0B03_08220.

[Reaction sequence 25 (genes listed for only part of it)]
1) beta-D-Glucose 6-phosphate <=> D-Glucono-1,5-lactone 6-phosphate. beta-D-Glucose 6-phosphate + NADP+ <=> D-Glucono-1,5-lactone 6-phosphate + NADPH + H+ (R02736, EC 1.1.1.363, 1.1.1.49). Catalysed by glucose-6-phosphate 1-dehydrogenase: zwf (J0B03_00615). Alternatively: beta-D-Glucose 6-phosphate + NAD+ <=> D-Glucono-1,5-lactone 6-phosphate + NADH + H+ (R10907, EC 1.1.1.363). Catalysed by glucose-6-phosphate 1-dehydrogenase: zwf.
2) D-Glucono-1,5-lactone 6-phosphate <=> 6-Phospho-D-gluconate. Reaction R02035. No gene is listed for this step.
3) 6-Phospho-D-gluconate <=> D-Ribulose 5-phosphate. 6-Phospho-D-gluconate + NADP+ <=> D-Ribulose 5-phosphate + CO2 + NADPH + H+ (R01528, EC 1.1.1.44). Catalysed by 6-phosphogluconate dehydrogenase: gnd (J0B03_00610). Alternatively: 6-Phospho-D-gluconate + NAD+ <=> D-Ribulose 5-phosphate + CO2 + NADH + H+ (R10221, EC 1.1.1.343). Catalysed by 6-phosphogluconate dehydrogenase: gnd.
4) D-Ribulose 5-phosphate <=> D-Xylulose 5-phosphate. Reaction R01529 (J0B03_07025), as in step 4 of reaction sequence 10.
5) From the product of step 3: D-Ribulose 5-phosphate <=> D-Ribose 5-phosphate. Reaction R01056 (rpiB), as in step 5 of reaction sequence 10.
6) D-Ribose 5-phosphate + D-Xylulose 5-phosphate <=> Sedoheptulose 7-phosphate + D-Glyceraldehyde 3-phosphate. Reaction R01641 (J0B03_08625, J0B03_08630, tkt), as in step 3 of reaction sequence 10.
7) Sedoheptulose 7-phosphate + D-Glyceraldehyde 3-phosphate <=> D-Erythrose 4-phosphate + D-Fructose 6-phosphate. Reaction R08575 (fsa), as in step 2 of reaction sequence 10.
8) D-Erythrose 4-phosphate + D-Xylulose 5-phosphate <=> D-Fructose 6-phosphate + D-Glyceraldehyde 3-phosphate. Reaction R01067 (J0B03_08625, J0B03_08630, tkt), as in step 1 of reaction sequence 10.
9) D-Fructose 6-phosphate <=> alpha-D-Glucose 6-phosphate. Reaction R13199 (J0B03_10850), as in step 2 of reaction sequence 3.
10) alpha-D-Glucose 6-phosphate <=> beta-D-Glucose 6-phosphate (R02739, EC 5.3.1.9). Catalysed by glucose-6-phosphate isomerase: J0B03_10850.

[Reaction sequence 26 (genes listed for only part of it)]
1) CO2 + D-Ribulose 1,5-bisphosphate <=> 3-Phospho-D-glycerate. Reaction R00024. No gene is listed for this step.
2) 3-Phospho-D-glycerate <=> 3-Phospho-D-glyceroyl phosphate. Reaction R01512 (J0B03_10495), as in step 7 of reaction sequence 3.
3) 3-Phospho-D-glyceroyl phosphate <=> D-Glyceraldehyde 3-phosphate. Reaction R01061 (gap), as in step 6 of reaction sequence 3.
4) D-Glyceraldehyde 3-phosphate <=> Glycerone phosphate. Reaction R01015 (J0B03_10500, J0B03_11685), as in step 5 of reaction sequence 3.
5) D-Glyceraldehyde 3-phosphate + Glycerone phosphate <=> D-Fructose 1,6-bisphosphate. Reaction R01068 (fba), as in step 4 of reaction sequence 3.
6) D-Fructose 1,6-bisphosphate <=> D-Fructose 6-phosphate. D-Fructose 1,6-bisphosphate + H2O <=> D-Fructose 6-phosphate + Orthophosphate (R00762, EC 3.1.3.11). Catalysed by fructose-1,6-bisphosphatase III: J0B03_06725.
7) D-Fructose 6-phosphate + D-Glyceraldehyde 3-phosphate <=> D-Erythrose 4-phosphate + D-Xylulose 5-phosphate. Reaction R01067 (J0B03_08625, J0B03_08630, tkt), as in step 1 of reaction sequence 10.
8) D-Erythrose 4-phosphate + Glycerone phosphate <=> Sedoheptulose 1,7-bisphosphate. Sedoheptulose 1,7-bisphosphate <=> Glycerone phosphate + D-Erythrose 4-phosphate (R01829, EC 4.1.2.13). Catalysed by fructose-bisphosphate aldolase, class II: fba.
9) From the product of step 7: D-Erythrose 4-phosphate + D-Fructose 6-phosphate <=> Sedoheptulose 7-phosphate + D-Glyceraldehyde 3-phosphate. Reaction R08575 (fsa), as in step 2 of reaction sequence 10.
10) From the product of step 8: Sedoheptulose 1,7-bisphosphate <=> Sedoheptulose 7-phosphate. Reaction R01845. No gene is listed for this step.
11) Sedoheptulose 7-phosphate + D-Glyceraldehyde 3-phosphate <=> D-Ribose 5-phosphate + D-Xylulose 5-phosphate. Reaction R01641 (J0B03_08625, J0B03_08630, tkt), as in step 3 of reaction sequence 10.
12) D-Ribose 5-phosphate <=> D-Ribulose 5-phosphate. Reaction R01056 (rpiB), as in step 5 of reaction sequence 10.
13) From the product of step 11: D-Xylulose 5-phosphate <=> D-Ribulose 5-phosphate. Reaction R01529 (J0B03_07025), as in step 4 of reaction sequence 10.
14) D-Ribulose 5-phosphate <=> D-Ribulose 1,5-bisphosphate. Reaction R01523. No gene is listed for this step.

[Reaction sequence 27 (genes listed for only part of it)]
1) 5-Phospho-alpha-D-ribose 1-diphosphate + L-Glutamine <=> 5-Phosphoribosylamine. 5-Phosphoribosylamine + Diphosphate + L-Glutamate <=> L-Glutamine + 5-Phospho-alpha-D-ribose 1-diphosphate + H2O (R01072, EC 2.4.2.14). Catalysed by amidophosphoribosyltransferase: J0B03_06160.
2) 5-Phosphoribosylamine <=> 5'-Phosphoribosylglycinamide. ATP + 5-Phosphoribosylamine + Glycine <=> ADP + Orthophosphate + 5'-Phosphoribosylglycinamide (R04144, EC 6.3.4.13). Catalysed by phosphoribosylamine---glycine ligase: purD (J0B03_06140).
3) 5'-Phosphoribosylglycinamide <=> 5'-Phosphoribosyl-N-formylglycinamide. 10-Formyltetrahydrofolate + 5'-Phosphoribosylglycinamide <=> Tetrahydrofolate + 5'-Phosphoribosyl-N-formylglycinamide (R04325, EC 2.1.2.2). Catalysed by phosphoribosylglycinamide formyltransferase 1: J0B03_06150.
4) 5'-Phosphoribosyl-N-formylglycinamide <=> 2-(Formamido)-N1-(5'-phosphoribosyl)acetamidine. Reaction R04463. No gene is listed for this step.
5) 2-(Formamido)-N1-(5'-phosphoribosyl)acetamidine <=> Aminoimidazole ribotide. ATP + 2-(Formamido)-N1-(5'-phosphoribosyl)acetamidine <=> ADP + Orthophosphate + Aminoimidazole ribotide (R04208, EC 6.3.3.1). Catalysed by phosphoribosylformylglycinamidine cyclo-ligase: J0B03_06155.
6) Aminoimidazole ribotide <=> 5-Carboxyamino-1-(5-phospho-D-ribosyl)imidazole. ATP + Aminoimidazole ribotide + HCO3- <=> ADP + Orthophosphate + 5-Carboxyamino-1-(5-phospho-D-ribosyl)imidazole (R07404, EC 6.3.4.18). Catalysed by 5-(carboxyamino)imidazole ribonucleotide synthase: J0B03_11780.
7) 5-Carboxyamino-1-(5-phospho-D-ribosyl)imidazole <=> 1-(5-Phospho-D-ribosyl)-5-amino-4-imidazolecarboxylate (R07405, EC 5.4.99.18). Catalysed by 5-(carboxyamino)imidazole ribonucleotide mutase: purE (J0B03_11775).
8) 1-(5-Phospho-D-ribosyl)-5-amino-4-imidazolecarboxylate <=> 1-(5'-Phosphoribosyl)-5-amino-4-(N-succinocarboxamide)-imidazole. ATP + 1-(5-Phospho-D-ribosyl)-5-amino-4-imidazolecarboxylate + L-Aspartate <=> ADP + Orthophosphate + 1-(5'-Phosphoribosyl)-5-amino-4-(N-succinocarboxamide)-imidazole (R04591, EC 6.3.2.6). Catalysed by phosphoribosylaminoimidazole-succinocarboxamide synthase: J0B03_06165.
9) 1-(5'-Phosphoribosyl)-5-amino-4-(N-succinocarboxamide)-imidazole <=> 1-(5'-Phosphoribosyl)-5-amino-4-imidazolecarboxamide. 1-(5'-Phosphoribosyl)-5-amino-4-(N-succinocarboxamide)-imidazole <=> Fumarate + 1-(5'-Phosphoribosyl)-5-amino-4-imidazolecarboxamide (R04559, EC 4.3.2.2). Catalysed by adenylosuccinate lyase: J0B03_00545.
10) 1-(5'-Phosphoribosyl)-5-amino-4-imidazolecarboxamide <=> 1-(5'-Phosphoribosyl)-5-formamido-4-imidazolecarboxamide. 10-Formyltetrahydrofolate + 1-(5'-Phosphoribosyl)-5-amino-4-imidazolecarboxamide <=> Tetrahydrofolate + 1-(5'-Phosphoribosyl)-5-formamido-4-imidazolecarboxamide (R04560, EC 2.1.2.3). Catalysed by phosphoribosylaminoimidazolecarboxamide formyltransferase / IMP cyclohydrolase: purH (J0B03_06145).
11) 1-(5'-Phosphoribosyl)-5-formamido-4-imidazolecarboxamide <=> IMP. IMP + H2O <=> 1-(5'-Phosphoribosyl)-5-formamido-4-imidazolecarboxamide (R01127, EC 3.5.4.10). Catalysed by phosphoribosylaminoimidazolecarboxamide formyltransferase / IMP cyclohydrolase: purH.

[Reaction sequence 28 (genes listed for only part of it)]
1) Pyruvate <=> (S)-2-Acetolactate. (S)-2-Acetolactate + CO2 <=> 2 Pyruvate (R00226, EC 2.2.1.6). Catalysed by acetolactate synthase I/II/III large subunit: ilvB; acetolactate synthase I/III small subunit: ilvN.
2) (S)-2-Acetolactate <=> 3-Hydroxy-3-methyl-2-oxobutanoic acid (R05071, EC 1.1.1.86). Catalysed by ketol-acid reductoisomerase: ilvC (J0B03_07890).
3) 3-Hydroxy-3-methyl-2-oxobutanoic acid => (R)-2,3-Dihydroxy-3-methylbutanoate. (R)-2,3-Dihydroxy-3-methylbutanoate + NADP+ <=> 3-Hydroxy-3-methyl-2-oxobutanoic acid + NADPH + H+ (R04440, EC 1.1.1.86). Catalysed by ketol-acid reductoisomerase: ilvC.
Alternative to steps 2-3: (S)-2-Acetolactate => (R)-2,3-Dihydroxy-3-methylbutanoate. (R)-2,3-Dihydroxy-3-methylbutanoate + NADP+ <=> (S)-2-Acetolactate + NADPH + H+ (R04439, EC 1.1.1.86). Catalysed by ketol-acid reductoisomerase: ilvC.
4) (R)-2,3-Dihydroxy-3-methylbutanoate <=> 3-Methyl-2-oxobutanoic acid. Reaction R04441. No gene is listed for this step.
5) 3-Methyl-2-oxobutanoic acid <=> L-Valine. L-Valine + 2-Oxoglutarate <=> 3-Methyl-2-oxobutanoic acid + L-Glutamate (R01214, EC 2.6.1.42). Catalysed by branched-chain amino acid aminotransferase: J0B03_08820, J0B03_10990.
6) New starting compound: 2-Oxobutanoate <=> (S)-2-Aceto-2-hydroxybutanoate. Pyruvate + 2-Oxobutanoate <=> (S)-2-Aceto-2-hydroxybutanoate + CO2 (R08648, EC 2.2.1.6). Catalysed by acetolactate synthase I/II/III large subunit: ilvB; acetolactate synthase I/III small subunit: ilvN.
7) (S)-2-Aceto-2-hydroxybutanoate <=> (R)-3-Hydroxy-3-methyl-2-oxopentanoate (R05069, EC 1.1.1.86). Catalysed by ketol-acid reductoisomerase: ilvC.
8) (R)-3-Hydroxy-3-methyl-2-oxopentanoate => (R)-2,3-Dihydroxy-3-methylpentanoate. (R)-2,3-Dihydroxy-3-methylpentanoate + NADP+ <=> (R)-3-Hydroxy-3-methyl-2-oxopentanoate + NADPH + H+ (R05068, EC 1.1.1.86). Catalysed by ketol-acid reductoisomerase: ilvC.
9) (R)-2,3-Dihydroxy-3-methylpentanoate <=> (S)-3-Methyl-2-oxopentanoic acid. Reaction R05070. No gene is listed for this step.
10) (S)-3-Methyl-2-oxopentanoic acid <=> L-Isoleucine. L-Isoleucine + 2-Oxoglutarate <=> (S)-3-Methyl-2-oxopentanoic acid + L-Glutamate (R02199, EC 2.6.1.42). Catalysed by branched-chain amino acid aminotransferase: J0B03_08820, J0B03_10990.

[Reaction sequence 29 (genes listed for only part of it)]
1) Acetyl-CoA + Oxaloacetate <=> Citrate. Reaction R00351 (J0B03_01835, J0B03_06290), as in step 1 of reaction sequence 9.
2) Citrate <=> Isocitrate. Reaction R01325 (J0B03_06285), as in step 2 of reaction sequence 9. Then: Reaction R01900 (J0B03_06285), as in step 2 of reaction sequence 9. Alternatively: Reaction R01324 (J0B03_06285), as in step 2 of reaction sequence 9.
3) Isocitrate <=> 2-Oxoglutarate. Reaction R00709 (J0B03_10295), as in step 3 of reaction sequence 9.
4) 2-Oxoglutarate + Enzyme N6-(lipoyl)lysine => [Dihydrolipoyllysine-residue succinyltransferase] S-succinyldihydrolipoyllysine. Reaction R00621 then R03316 or R01700. No gene is listed for this step.
5) [Dihydrolipoyllysine-residue succinyltransferase] S-succinyldihydrolipoyllysine => Succinyl-CoA + Enzyme N6-(dihydrolipoyl)lysine. Reaction R02570. No gene is listed for this step.
6) Enzyme N6-(dihydrolipoyl)lysine <=> Enzyme N6-(lipoyl)lysine. Reaction R07618 (lpdA), as in step 4 of reaction sequence 15.
Alternative to steps 4-5: 2-Oxoglutarate <=> Succinyl-CoA. 2 Reduced ferredoxin + Succinyl-CoA + CO2 + 2 H+ <=> 2 Oxidized ferredoxin + 2-Oxoglutarate + CoA (R01197, EC 1.2.7.11, 1.2.7.3). Catalysed by 2-oxoglutarate/2-oxoacid ferredoxin oxidoreductase subunit alpha: J0B03_00225, J0B03_03090; 2-oxoglutarate/2-oxoacid ferredoxin oxidoreductase subunit beta: J0B03_00220, J0B03_03085; 2-oxoglutarate ferredoxin oxidoreductase subunit delta: J0B03_00230; 2-oxoglutarate ferredoxin oxidoreductase subunit gamma: J0B03_00215.
7) Succinyl-CoA <=> Succinate. Reaction R00405 or R00432 or R00727 or R10343. No gene is listed for this step.
8) Succinate <=> Fumarate. Quinone + Succinate <=> Hydroquinone + Fumarate (R02164, EC 1.3.5.1). Catalysed by succinate dehydrogenase flavoprotein subunit: J0B03_03890.
9) Fumarate <=> (S)-Malate. (S)-Malate <=> Fumarate + H2O (R01082, EC 4.2.1.2). Catalysed by fumarate hydratase subunit alpha: J0B03_07050; fumarate hydratase subunit beta: J0B03_07055.
10) (S)-Malate <=> Oxaloacetate. Reaction R00342 or R00361. No gene is listed for this step.

[Reaction sequence 30 (genes listed for only part of it)]
1) L-Aspartate <=> 4-Phospho-L-aspartate. Reaction R00480 (J0B03_00490, J0B03_02565, J0B03_11975), as in step 1 of reaction sequence 5.
2) 4-Phospho-L-aspartate <=> L-Aspartate 4-semialdehyde. Reaction R02291 (J0B03_11995), as in step 2 of reaction sequence 5.
3) L-Aspartate 4-semialdehyde <=> (2S,4S)-4-Hydroxy-2,3,4,5-tetrahydrodipicolinate. L-Aspartate 4-semialdehyde + Pyruvate <=> (2S,4S)-4-Hydroxy-2,3,4,5-tetrahydrodipicolinate + H2O (R10147, EC 4.3.3.7). Catalysed by 4-hydroxy-tetrahydrodipicolinate synthase: J0B03_11990.
4) (2S,4S)-4-Hydroxy-2,3,4,5-tetrahydrodipicolinate <=> 2,3,4,5-Tetrahydrodipicolinate. 2,3,4,5-Tetrahydrodipicolinate + NAD+ + H2O <=> (2S,4S)-4-Hydroxy-2,3,4,5-tetrahydrodipicolinate + NADH + H+ (R04198, EC 1.17.1.8). Catalysed by 4-hydroxy-tetrahydrodipicolinate reductase: J0B03_11985. Alternatively: 2,3,4,5-Tetrahydrodipicolinate + NADP+ + H2O <=> (2S,4S)-4-Hydroxy-2,3,4,5-tetrahydrodipicolinate + NADPH + H+ (R04199, EC 1.17.1.8). Catalysed by 4-hydroxy-tetrahydrodipicolinate reductase: J0B03_11985.
5) 2,3,4,5-Tetrahydrodipicolinate <=> N-Succinyl-2-L-amino-6-oxoheptanedioate. Succinyl-CoA + 2,3,4,5-Tetrahydrodipicolinate + H2O <=> CoA + N-Succinyl-2-L-amino-6-oxoheptanedioate (R04365, EC 2.3.1.117). Catalysed by 2,3,4,5-tetrahydropyridine-2,6-dicarboxylate N-succinyltransferase: dapD (J0B03_11980).
6) N-Succinyl-2-L-amino-6-oxoheptanedioate <=> N-Succinyl-LL-2,6-diaminoheptanedioate. N-Succinyl-LL-2,6-diaminoheptanedioate + 2-Oxoglutarate <=> N-Succinyl-2-L-amino-6-oxoheptanedioate + L-Glutamate (R04475, EC 2.6.1.17). Catalysed by acetylornithine/N-succinyldiaminopimelate aminotransferase: J0B03_10955.
7) N-Succinyl-LL-2,6-diaminoheptanedioate <=> LL-2,6-Diaminoheptanedioate. Reaction R02734. No gene is listed for this step.
8) LL-2,6-Diaminoheptanedioate <=> meso-2,6-Diaminoheptanedioate (R02735, EC 5.1.1.7). Catalysed by diaminopimelate epimerase: dapF (J0B03_01285).
9) meso-2,6-Diaminoheptanedioate <=> L-Lysine. meso-2,6-Diaminoheptanedioate <=> L-Lysine + CO2 (R00451, EC 4.1.1.20). Catalysed by diaminopimelate decarboxylase: lysA (J0B03_02190).

[Reaction sequence 31 (genes listed for only part of it)]
1) Cob(II)yrinate a,c diamide <=> Adenosyl cobyrinate a,c diamide. Reaction R12184. No gene is listed for this step.
2) Adenosyl cobyrinate a,c diamide <=> Adenosyl cobyrinate hexaamide. Adenosyl cobyrinate a,c diamide + 4 L-Glutamine + 4 ATP + 4 H2O <=> Adenosyl cobyrinate hexaamide + 4 L-Glutamate + 4 Orthophosphate + 4 ADP (R05225, EC 6.3.5.10). Catalysed by adenosylcobyric acid synthase: J0B03_11390.
3) Adenosyl cobyrinate hexaamide <=> Adenosyl cobinamide. ATP + Adenosyl cobyrinate hexaamide + (R)-1-Aminopropan-2-ol <=> ADP + Orthophosphate + Adenosyl cobinamide (R07302, EC 6.3.1.10). Catalysed by adenosylcobinamide-phosphate synthase: cobD (J0B03_01650).
4) Adenosyl cobinamide <=> Adenosyl cobinamide phosphate. Adenosyl cobinamide + ATP <=> Adenosyl cobinamide phosphate + ADP (R05221, EC 2.7.1.156). Catalysed by adenosylcobinamide kinase / adenosylcobinamide-phosphate guanylyltransferase: cobU (J0B03_11395). Alternatively: Adenosyl cobinamide + GTP <=> Adenosyl cobinamide phosphate + GDP (R06558, EC 2.7.1.156). Catalysed by adenosylcobinamide kinase / adenosylcobinamide-phosphate guanylyltransferase: cobU.
Alternative to steps 3-4: Adenosyl cobyrinate hexaamide <=> Adenosyl cobinamide phosphate. Adenosyl cobyrinate hexaamide + D-1-Aminopropan-2-ol O-phosphate + ATP <=> Adenosyl cobinamide phosphate + ADP + Orthophosphate (R06529, EC 6.3.1.10). Catalysed by adenosylcobinamide-phosphate synthase: cobD.
5) Adenosyl cobinamide phosphate <=> Adenosine-GDP-cobinamide. Adenosyl cobinamide phosphate + GTP <=> Adenosine-GDP-cobinamide + Diphosphate (R05222, EC 2.7.7.62). Catalysed by adenosylcobinamide kinase / adenosylcobinamide-phosphate guanylyltransferase: cobU.
6) New starting compound: Dimethylbenzimidazole <=> N1-(5-Phospho-alpha-D-ribosyl)-5,6-dimethylbenzimidazole. Nicotinate D-ribonucleotide + Dimethylbenzimidazole <=> Nicotinate + N1-(5-Phospho-alpha-D-ribosyl)-5,6-dimethylbenzimidazole + H+ (R04148, EC 2.4.2.21). Catalysed by nicotinate-nucleotide--dimethylbenzimidazole phosphoribosyltransferase: cobT (J0B03_11345).
7) N1-(5-Phospho-alpha-D-ribosyl)-5,6-dimethylbenzimidazole <=> alpha-Ribazole. N1-(5-Phospho-alpha-D-ribosyl)-5,6-dimethylbenzimidazole + H2O <=> alpha-Ribazole + Orthophosphate (R04594, EC 3.1.3.73). Catalysed by alpha-ribazole phosphatase: J0B03_11405.
8) Adenosine-GDP-cobinamide + alpha-Ribazole <=> Cobamide coenzyme. Cobamide coenzyme + GMP <=> Adenosine-GDP-cobinamide + alpha-Ribazole (R05223, EC 2.7.8.26). Catalysed by adenosylcobinamide-GDP ribazoletransferase: cobS (J0B03_11400).

[Reaction sequence 32 (genes listed for only part of it)]
1) GTP <=> 2,5-Diamino-6-(5-phospho-D-ribosylamino)pyrimidin-4(3H)-one. GTP + 4 H2O <=> Formate + 2,5-Diamino-6-(5-phospho-D-ribosylamino)pyrimidin-4(3H)-one + 2 Orthophosphate (R00425, EC 3.5.4.25). Catalysed by 3,4-dihydroxy 2-butanone 4-phosphate synthase / GTP cyclohydrolase II: J0B03_07750.
2) 2,5-Diamino-6-(5-phospho-D-ribosylamino)pyrimidin-4(3H)-one <=> 5-Amino-6-(5'-phosphoribosylamino)uracil. 2,5-Diamino-6-(5-phospho-D-ribosylamino)pyrimidin-4(3H)-one + H2O <=> 5-Amino-6-(5'-phosphoribosylamino)uracil + Ammonia (R03459, EC 3.5.4.26). Catalysed by diaminohydroxyphosphoribosylaminopyrimidine deaminase / 5-amino-6-(5-phosphoribosylamino)uracil reductase: ribD (J0B03_07760).
3) 5-Amino-6-(5'-phosphoribosylamino)uracil <=> 5-Amino-6-(5'-phospho-D-ribitylamino)uracil. 5-Amino-6-(5'-phospho-D-ribitylamino)uracil + NADP+ <=> 5-Amino-6-(5'-phosphoribosylamino)uracil + NADPH + H+ (R03458, EC 1.1.1.193). Catalysed by diaminohydroxyphosphoribosylaminopyrimidine deaminase / 5-amino-6-(5-phosphoribosylamino)uracil reductase: ribD.
4) 5-Amino-6-(5'-phospho-D-ribitylamino)uracil <=> 5-Amino-6-(1-D-ribitylamino)uracil. Reaction R07280. No gene is listed for this step.
5) New starting compound: D-Ribulose 5-phosphate <=> L-3,4-Dihydroxybutan-2-one 4-phosphate. D-Ribulose 5-phosphate <=> L-3,4-Dihydroxybutan-2-one 4-phosphate + Formate (R07281, EC 4.1.99.12). Catalysed by 3,4-dihydroxy 2-butanone 4-phosphate synthase / GTP cyclohydrolase II: J0B03_07750.
6) 5-Amino-6-(1-D-ribitylamino)uracil + L-3,4-Dihydroxybutan-2-one 4-phosphate <=> 6,7-Dimethyl-8-(D-ribityl)lumazine. 5-Amino-6-(1-D-ribitylamino)uracil + L-3,4-Dihydroxybutan-2-one 4-phosphate <=> 6,7-Dimethyl-8-(D-ribityl)lumazine + 2 H2O + Orthophosphate (R04457, EC 2.5.1.78). Catalysed by 6,7-dimethyl-8-ribityllumazine synthase: J0B03_07745.
7) 6,7-Dimethyl-8-(D-ribityl)lumazine <=> Riboflavin. 2 6,7-Dimethyl-8-(D-ribityl)lumazine <=> Riboflavin + 5-Amino-6-(1-D-ribitylamino)uracil (R00066, EC 2.5.1.9). Catalysed by riboflavin synthase: J0B03_07755.
8) Riboflavin <=> FMN. ATP + Riboflavin <=> ADP + FMN (R00549, EC 2.7.1.26). Catalysed by riboflavin kinase / FMN adenylyltransferase: J0B03_00925.
9) FMN <=> FAD. ATP + FMN <=> Diphosphate + FAD (R00161, EC 2.7.7.2). Catalysed by riboflavin kinase / FMN adenylyltransferase: J0B03_00925.

[Reaction sequence 33]
1) ADP <=> dADP. dADP + Thioredoxin disulfide + H2O <=> Thioredoxin + ADP (R02017, EC 1.17.4.1). Catalysed by ribonucleoside-diphosphate reductase alpha chain: J0B03_10975.
2) dADP <=> dATP. ATP + dADP <=> ADP + dATP (R01137, EC 2.7.4.6). Catalysed by nucleoside-diphosphate kinase: ndk.
3) New starting compound: GDP <=> dGDP. dGDP + Thioredoxin disulfide + H2O <=> GDP + Thioredoxin (R02019, EC 1.17.4.1). Catalysed by ribonucleoside-diphosphate reductase alpha chain: J0B03_10975.
4) dGDP <=> dGTP. ATP + dGDP <=> ADP + dGTP (R01857, EC 2.7.4.6). Catalysed by nucleoside-diphosphate kinase: ndk.
5) New starting compound: CDP <=> dCDP. dCDP + Thioredoxin disulfide + H2O <=> Thioredoxin + CDP (R02024, EC 1.17.4.1). Catalysed by ribonucleoside-diphosphate reductase alpha chain: J0B03_10975.
6) dCDP <=> dCTP. ATP + dCDP <=> ADP + dCTP (R02326, EC 2.7.4.6). Catalysed by nucleoside-diphosphate kinase: ndk.
7) New starting compound: UDP <=> dUDP. dUDP + Thioredoxin disulfide + H2O <=> Thioredoxin + UDP (R02018, EC 1.17.4.1). Catalysed by ribonucleoside-diphosphate reductase alpha chain: J0B03_10975.
8) dUDP <=> dUTP. ATP + dUDP <=> ADP + dUTP (R02331, EC 2.7.4.6). Catalysed by nucleoside-diphosphate kinase: ndk.

[Reaction sequence 34 (genes listed for only part of it)]
1) L-Aspartate <=> 4-Phospho-L-aspartate. Reaction R00480 (J0B03_00490, J0B03_02565, J0B03_11975), as in step 1 of reaction sequence 5.
2) 4-Phospho-L-aspartate <=> L-Aspartate 4-semialdehyde. Reaction R02291 (J0B03_11995), as in step 2 of reaction sequence 5.
3) L-Aspartate 4-semialdehyde <=> L-Homoserine. Reaction R01773 (J0B03_02570), as in step 3 of reaction sequence 5. Alternatively: Reaction R01775 (J0B03_02570), as in step 3 of reaction sequence 5.
4) L-Homoserine <=> O-Succinyl-L-homoserine. Succinyl-CoA + L-Homoserine <=> CoA + O-Succinyl-L-homoserine (R01777, EC 2.3.1.46). Catalysed by homoserine O-succinyltransferase/O-acetyltransferase: metA (J0B03_08990).
5) O-Succinyl-L-homoserine <=> L-Cystathionine. Reaction R03260. No gene is listed for this step.
6) From the product of step 3: L-Homoserine <=> O-Phospho-L-homoserine. Reaction R01771 (thrB), as in step 4 of reaction sequence 5.
7) O-Phospho-L-homoserine <=> L-Cystathionine. Reaction R13363. No gene is listed for this step.
8) L-Cystathionine <=> L-Homocysteine. L-Cystathionine + H2O <=> L-Homocysteine + Ammonia + Pyruvate (R01286, EC 4.4.1.13). Catalysed by cysteine-S-conjugate beta-lyase: J0B03_08580.
9) L-Homocysteine <=> L-Methionine. 5-Methyltetrahydrofolate + L-Homocysteine <=> Tetrahydrofolate + L-Methionine (R00946, EC 2.1.1.13). Catalysed by 5-methyltetrahydrofolate--homocysteine methyltransferase: J0B03_09370.

[Reaction sequence 35 (genes listed for only part of it)]
1) L-Glutamate <=> L-Glutamyl-tRNA(Glu). tRNA(Glu) + L-Glutamate + ATP <=> L-Glutamyl-tRNA(Glu) + Diphosphate + AMP (R05578, EC 6.1.1.24). Catalysed by nondiscriminating glutamyl-tRNA synthetase: J0B03_10920.
2) L-Glutamyl-tRNA(Glu) <=> (S)-4-Amino-5-oxopentanoate. L-Glutamyl-tRNA(Glu) + NADPH + H+ <=> (S)-4-Amino-5-oxopentanoate + tRNA(Glu) + NADP+ (R04109, EC 1.2.1.70). Catalysed by glutamyl-tRNA reductase: J0B03_01735.
3) (S)-4-Amino-5-oxopentanoate <=> 5-Aminolevulinate. 5-Aminolevulinate <=> (S)-4-Amino-5-oxopentanoate (R02272, EC 5.4.3.8). Catalysed by glutamate-1-semialdehyde 2,1-aminomutase: hemL (J0B03_01710).
4) 5-Aminolevulinate <=> Porphobilinogen. 2 5-Aminolevulinate <=> Porphobilinogen + 2 H2O (R00036, EC 4.2.1.24). Catalysed by porphobilinogen synthase: hemB (J0B03_01715).
5) Porphobilinogen <=> Hydroxymethylbilane. 4 Porphobilinogen + H2O <=> Hydroxymethylbilane + 4 Ammonia (R00084, EC 2.5.1.61). Catalysed by hydroxymethylbilane synthase: hemC (J0B03_01725).
6) Hydroxymethylbilane <=> Uroporphyrinogen III. Hydroxymethylbilane <=> Uroporphyrinogen III + H2O (R03165, EC 4.2.1.75). Catalysed by uroporphyrinogen III methyltransferase / synthase: cobA.
7) Uroporphyrinogen III <=> Coproporphyrinogen III. Uroporphyrinogen III <=> Coproporphyrinogen III + 4 CO2 (R03197, EC 4.1.1.37). Catalysed by uroporphyrinogen decarboxylase: J0B03_03965, J0B03_03975, J0B03_07610.
8) Coproporphyrinogen III <=> Protoporphyrinogen IX. Reaction R03220 or R06895. No gene is listed for this step.
9) Protoporphyrinogen IX <=> Protoporphyrin. Reaction R03222 or R09489 or R12605. No gene is listed for this step.
10) Protoporphyrin <=> Heme. Reaction R00310. No gene is listed for this step.

[Reaction sequence 36 (genes listed for only part of it)]
1) Uroporphyrinogen III <=> Precorrin 2. Reaction R03194 (cobA), as in step 1 of reaction sequence 23.
2) Precorrin 2 <=> Precorrin 3A. S-Adenosyl-L-methionine + Precorrin 2 <=> S-Adenosyl-L-homocysteine + Precorrin 3A + H+ (R03948, EC 2.1.1.130). Catalysed by precorrin-2/cobalt-factor-2 C20-methyltransferase: cobI.
3) Precorrin 3A <=> Precorrin 3B. Reaction R05217. No gene is listed for this step.

This pathway is Metabolic pathways - Alkalibacter rhizosphaerae.
KEGG pathway alka01100
